Pathway: Biosynthesis of amino acids - Delftia sp. Cs1-4
KEGG pathway del01230
Organism: Delftia sp. Cs1-4 (Prokaryotes > Bacteria > Betaproteobacteria > Delftia)
Projected from a reference pathway through KEGG orthologs, so not all of it need apply to this organism.
Class: Pathway map

This map presents a modular architecture of the biosynthesis pathways of twenty amino acids, which may be viewed as consisting of the core part and its extensions. The core part is the KEGG module for conversion of three-carbon compounds from glyceraldehyde-3P to pyruvate, together with the pathways around serine and glycine. This KEGG module is the most conserved one in the KEGG MODULE database and is found in almost all the completely sequenced genomes. The extensions are the pathways containing the reaction modules RM001, RM033, RM032, and RM002 for biosynthesis of branched-chain amino acids (left) and basic amino acids (bottom), and the pathways for biosynthesis of histidine and aromatic amino acids (top right). It is interesting to note that the so-called essential amino acids that cannot be synthesized in human and other organisms generally appear in these extensions. Furthermore, the bottom extension of basic amino acids appears to be most divergent containing multiple pathways for lysine biosynthesis and multiple gene sets for arginine biosynthesis.

[Valine/isoleucine biosynthesis, pyruvate => valine / 2-oxobutanoate => isoleucine (module M00019, complete in this genome)]
1) Pyruvate => (S)-2-Acetolactate. (S)-2-Acetolactate + CO2 <=> 2 Pyruvate (R00226, EC 2.2.1.6). Catalysed by acetolactate synthase I/II/III large subunit: DelCs14_1984, DelCs14_4363, DelCs14_5502, DelCs14_5564; acetolactate synthase I/III small subunit: DelCs14_1985.
2) (S)-2-Acetolactate <=> 3-Hydroxy-3-methyl-2-oxobutanoic acid (R05071, EC 1.1.1.86). Catalysed by ketol-acid reductoisomerase: DelCs14_1986.
3) 3-Hydroxy-3-methyl-2-oxobutanoic acid => (R)-2,3-Dihydroxy-3-methylbutanoate. (R)-2,3-Dihydroxy-3-methylbutanoate + NADP+ <=> 3-Hydroxy-3-methyl-2-oxobutanoic acid + NADPH + H+ (R04440, EC 1.1.1.86). Catalysed by ketol-acid reductoisomerase: DelCs14_1986.
  Alternative to steps 2-3: (S)-2-Acetolactate => (R)-2,3-Dihydroxy-3-methylbutanoate. (R)-2,3-Dihydroxy-3-methylbutanoate + NADP+ <=> (S)-2-Acetolactate + NADPH + H+ (R04439, EC 1.1.1.86). Catalysed by ketol-acid reductoisomerase: DelCs14_1986.
4) (R)-2,3-Dihydroxy-3-methylbutanoate => 3-Methyl-2-oxobutanoic acid. (R)-2,3-Dihydroxy-3-methylbutanoate <=> 3-Methyl-2-oxobutanoic acid + H2O (R04441, EC 4.2.1.9). Catalysed by dihydroxy-acid dehydratase: DelCs14_3736, DelCs14_4001, DelCs14_4212.
5) 3-Methyl-2-oxobutanoic acid <=> L-Valine. L-Valine + 2-Oxoglutarate <=> 3-Methyl-2-oxobutanoic acid + L-Glutamate (R01214, EC 2.6.1.42). Catalysed by branched-chain amino acid aminotransferase: DelCs14_0324.
6) New starting compound: 2-Oxobutanoate => (S)-2-Aceto-2-hydroxybutanoate. Pyruvate + 2-Oxobutanoate <=> (S)-2-Aceto-2-hydroxybutanoate + CO2 (R08648, EC 2.2.1.6). Catalysed by acetolactate synthase I/II/III large subunit: DelCs14_1984, DelCs14_4363, DelCs14_5502, DelCs14_5564; acetolactate synthase I/III small subunit: DelCs14_1985.
7) (S)-2-Aceto-2-hydroxybutanoate <=> (R)-3-Hydroxy-3-methyl-2-oxopentanoate (R05069, EC 1.1.1.86). Catalysed by ketol-acid reductoisomerase: DelCs14_1986.
8) (R)-3-Hydroxy-3-methyl-2-oxopentanoate => (R)-2,3-Dihydroxy-3-methylpentanoate. (R)-2,3-Dihydroxy-3-methylpentanoate + NADP+ <=> (R)-3-Hydroxy-3-methyl-2-oxopentanoate + NADPH + H+ (R05068, EC 1.1.1.86). Catalysed by ketol-acid reductoisomerase: DelCs14_1986.
9) (R)-2,3-Dihydroxy-3-methylpentanoate => (S)-3-Methyl-2-oxopentanoic acid. (R)-2,3-Dihydroxy-3-methylpentanoate <=> (S)-3-Methyl-2-oxopentanoic acid + H2O (R05070, EC 4.2.1.9). Catalysed by dihydroxy-acid dehydratase: DelCs14_3736, DelCs14_4001, DelCs14_4212.
10) (S)-3-Methyl-2-oxopentanoic acid <=> L-Isoleucine. L-Isoleucine + 2-Oxoglutarate <=> (S)-3-Methyl-2-oxopentanoic acid + L-Glutamate (R02199, EC 2.6.1.42). Catalysed by branched-chain amino acid aminotransferase: DelCs14_0324.

[Lysine biosynthesis, succinyl-DAP pathway, aspartate => lysine (module M00016, complete in this genome)]
1) L-Aspartate => 4-Phospho-L-aspartate. ATP + L-Aspartate <=> ADP + 4-Phospho-L-aspartate (R00480, EC 2.7.2.4). Catalysed by aspartate kinase: DelCs14_4149.
2) 4-Phospho-L-aspartate => L-Aspartate 4-semialdehyde. L-Aspartate 4-semialdehyde + Orthophosphate + NADP+ <=> 4-Phospho-L-aspartate + NADPH + H+ (R02291, EC 1.2.1.11). Catalysed by aspartate-semialdehyde dehydrogenase: DelCs14_1376.
3) L-Aspartate 4-semialdehyde => (2S,4S)-4-Hydroxy-2,3,4,5-tetrahydrodipicolinate. L-Aspartate 4-semialdehyde + Pyruvate <=> (2S,4S)-4-Hydroxy-2,3,4,5-tetrahydrodipicolinate + H2O (R10147, EC 4.3.3.7). Catalysed by 4-hydroxy-tetrahydrodipicolinate synthase: DelCs14_1402, DelCs14_1523, DelCs14_3427.
4) (2S,4S)-4-Hydroxy-2,3,4,5-tetrahydrodipicolinate => 2,3,4,5-Tetrahydrodipicolinate. 2,3,4,5-Tetrahydrodipicolinate + NAD+ + H2O <=> (2S,4S)-4-Hydroxy-2,3,4,5-tetrahydrodipicolinate + NADH + H+ (R04198, EC 1.17.1.8). Catalysed by 4-hydroxy-tetrahydrodipicolinate reductase: DelCs14_5885. Alternatively: 2,3,4,5-Tetrahydrodipicolinate + NADP+ + H2O <=> (2S,4S)-4-Hydroxy-2,3,4,5-tetrahydrodipicolinate + NADPH + H+ (R04199, EC 1.17.1.8). Catalysed by 4-hydroxy-tetrahydrodipicolinate reductase: DelCs14_5885.
5) 2,3,4,5-Tetrahydrodipicolinate => N-Succinyl-2-L-amino-6-oxoheptanedioate. Succinyl-CoA + 2,3,4,5-Tetrahydrodipicolinate + H2O <=> CoA + N-Succinyl-2-L-amino-6-oxoheptanedioate (R04365, EC 2.3.1.117). Catalysed by 2,3,4,5-tetrahydropyridine-2,6-dicarboxylate N-succinyltransferase: DelCs14_3182.
6) N-Succinyl-2-L-amino-6-oxoheptanedioate => N-Succinyl-LL-2,6-diaminoheptanedioate. N-Succinyl-LL-2,6-diaminoheptanedioate + 2-Oxoglutarate <=> N-Succinyl-2-L-amino-6-oxoheptanedioate + L-Glutamate (R04475, EC 2.6.1.17). Catalysed by acetylornithine/N-succinyldiaminopimelate aminotransferase: DelCs14_3102, DelCs14_4508; N-succinyldiaminopimelate aminotransferase: DelCs14_3181.
7) N-Succinyl-LL-2,6-diaminoheptanedioate => LL-2,6-Diaminoheptanedioate. N-Succinyl-LL-2,6-diaminoheptanedioate + H2O <=> Succinate + LL-2,6-Diaminoheptanedioate (R02734, EC 3.5.1.18). Catalysed by succinyl-diaminopimelate desuccinylase: DelCs14_3184.
8) LL-2,6-Diaminoheptanedioate <=> meso-2,6-Diaminoheptanedioate (R02735, EC 5.1.1.7). Catalysed by diaminopimelate epimerase: DelCs14_5078.
9) meso-2,6-Diaminoheptanedioate => L-Lysine. meso-2,6-Diaminoheptanedioate <=> L-Lysine + CO2 (R00451, EC 4.1.1.20). Catalysed by diaminopimelate decarboxylase: DelCs14_4822.

[Histidine biosynthesis, PRPP => histidine (module M00026, complete in this genome)]
1) 5-Phospho-alpha-D-ribose 1-diphosphate => 1-(5-Phospho-D-ribosyl)-ATP. 1-(5-Phospho-D-ribosyl)-ATP + Diphosphate <=> ATP + 5-Phospho-alpha-D-ribose 1-diphosphate (R01071, EC 2.4.2.17). Catalysed by ATP phosphoribosyltransferase: DelCs14_1088; ATP phosphoribosyltransferase regulatory subunit: DelCs14_1605.
2) 1-(5-Phospho-D-ribosyl)-ATP => Phosphoribosyl-AMP. 1-(5-Phospho-D-ribosyl)-ATP + H2O <=> Phosphoribosyl-AMP + Diphosphate (R04035, EC 3.6.1.31). Catalysed by phosphoribosyl-ATP pyrophosphohydrolase: DelCs14_1064.
3) Phosphoribosyl-AMP => 5-(5-Phospho-D-ribosylaminoformimino)-1-(5-phosphoribosyl)-imidazole-4-carboxamide. Phosphoribosyl-AMP + H2O <=> 5-(5-Phospho-D-ribosylaminoformimino)-1-(5-phosphoribosyl)-imidazole-4-carboxamide (R04037, EC 3.5.4.19). Catalysed by phosphoribosyl-AMP cyclohydrolase: DelCs14_1065.
4) 5-(5-Phospho-D-ribosylaminoformimino)-1-(5-phosphoribosyl)-imidazole-4-carboxamide <=> N-(5'-Phospho-D-1'-ribulosylformimino)-5-amino-1-(5''-phospho-D-ribosyl)-4-imidazolecarboxamide (R04640, EC 5.3.1.16). Catalysed by phosphoribosylformimino-5-aminoimidazole carboxamide ribotide isomerase: DelCs14_1096.
5) N-(5'-Phospho-D-1'-ribulosylformimino)-5-amino-1-(5''-phospho-D-ribosyl)-4-imidazolecarboxamide => D-erythro-1-(Imidazol-4-yl)glycerol 3-phosphate. N-(5'-Phospho-D-1'-ribulosylformimino)-5-amino-1-(5''-phospho-D-ribosyl)-4-imidazolecarboxamide + L-Glutamine <=> D-erythro-1-(Imidazol-4-yl)glycerol 3-phosphate + 1-(5'-Phosphoribosyl)-5-amino-4-imidazolecarboxamide + L-Glutamate (R04558, EC 4.3.2.10). Catalysed by imidazole glycerol-phosphate synthase subunit HisF: DelCs14_1066; imidazole glycerol-phosphate synthase subunit HisH: DelCs14_1095.
6) D-erythro-1-(Imidazol-4-yl)glycerol 3-phosphate => 3-(Imidazol-4-yl)-2-oxopropyl phosphate. D-erythro-1-(Imidazol-4-yl)glycerol 3-phosphate <=> 3-(Imidazol-4-yl)-2-oxopropyl phosphate + H2O (R03457, EC 4.2.1.19). Catalysed by imidazoleglycerol-phosphate dehydratase: DelCs14_1094.
7) 3-(Imidazol-4-yl)-2-oxopropyl phosphate => L-Histidinol phosphate. L-Histidinol phosphate + 2-Oxoglutarate <=> 3-(Imidazol-4-yl)-2-oxopropyl phosphate + L-Glutamate (R03243, EC 2.6.1.9). Catalysed by histidinol-phosphate aminotransferase: DelCs14_0156, DelCs14_1093, DelCs14_3954.
8) L-Histidinol phosphate => L-Histidinol. L-Histidinol phosphate + H2O <=> L-Histidinol + Orthophosphate (R03013, EC 3.1.3.15). Catalysed by histidinol-phosphatase: DelCs14_4500.
9) L-Histidinol => L-Histidinal. L-Histidinol + NAD+ <=> L-Histidinal + NADH + H+ (R03012, EC 1.1.1.23). Catalysed by histidinol dehydrogenase: DelCs14_1090.
10) L-Histidinal => L-Histidine. L-Histidinal + H2O + NAD+ <=> L-Histidine + NADH + H+ (R01163, EC 1.1.1.23). Catalysed by histidinol dehydrogenase: DelCs14_1090.

[Shikimate pathway, phosphoenolpyruvate + erythrose-4P => chorismate (module M00022, complete in this genome)]
1) Phosphoenolpyruvate + D-Erythrose 4-phosphate => 2-Dehydro-3-deoxy-D-arabino-heptonate 7-phosphate. Phosphoenolpyruvate + D-Erythrose 4-phosphate + H2O <=> 2-Dehydro-3-deoxy-D-arabino-heptonate 7-phosphate + Orthophosphate (R01826, EC 2.5.1.54). Catalysed by 3-deoxy-7-phosphoheptulonate synthase: DelCs14_4654, DelCs14_5043.
2) 2-Dehydro-3-deoxy-D-arabino-heptonate 7-phosphate => 3-Dehydroquinate. 2-Dehydro-3-deoxy-D-arabino-heptonate 7-phosphate <=> 3-Dehydroquinate + Orthophosphate (R03083, EC 4.2.3.4). Catalysed by 3-dehydroquinate synthase: DelCs14_1041.
3) 3-Dehydroquinate => 3-Dehydroshikimate. 3-Dehydroquinate <=> 3-Dehydroshikimate + H2O (R03084, EC 4.2.1.10). Catalysed by 3-dehydroquinate dehydratase II: DelCs14_2376, DelCs14_4171.
4) 3-Dehydroshikimate => Shikimate. Shikimate + NADP+ <=> 3-Dehydroshikimate + NADPH + H+ (R02413, EC 1.1.1.25). Catalysed by shikimate dehydrogenase: DelCs14_2368, DelCs14_5051.
5) Shikimate => Shikimate 3-phosphate. ATP + Shikimate <=> ADP + Shikimate 3-phosphate (R02412, EC 2.7.1.71). Catalysed by shikimate kinase: DelCs14_1040.
6) Shikimate 3-phosphate => 5-O-(1-Carboxyvinyl)-3-phosphoshikimate. Phosphoenolpyruvate + Shikimate 3-phosphate <=> Orthophosphate + 5-O-(1-Carboxyvinyl)-3-phosphoshikimate (R03460, EC 2.5.1.19). Catalysed by 3-phosphoshikimate 1-carboxyvinyltransferase: DelCs14_2134.
7) 5-O-(1-Carboxyvinyl)-3-phosphoshikimate => Chorismate. 5-O-(1-Carboxyvinyl)-3-phosphoshikimate <=> Chorismate + Orthophosphate (R01714, EC 4.2.3.5). Catalysed by chorismate synthase: DelCs14_1894.

[Tryptophan biosynthesis, chorismate => tryptophan (module M00023, complete in this genome)]
1) Chorismate => Anthranilate. Chorismate + Ammonia <=> Anthranilate + Pyruvate + H2O (R00985, EC 4.1.3.27). Catalysed by anthranilate synthase component I: DelCs14_5785; anthranilate synthase component II: DelCs14_5769. Alternatively: Chorismate + L-Glutamine <=> Anthranilate + Pyruvate + L-Glutamate (R00986, EC 4.1.3.27). Catalysed by anthranilate synthase component I: DelCs14_5785; anthranilate synthase component II: DelCs14_5769.
2) Anthranilate => N-(5-Phospho-D-ribosyl)anthranilate. N-(5-Phospho-D-ribosyl)anthranilate + Diphosphate <=> Anthranilate + 5-Phospho-alpha-D-ribose 1-diphosphate (R01073, EC 2.4.2.18). Catalysed by anthranilate phosphoribosyltransferase: DelCs14_5768.
3) N-(5-Phospho-D-ribosyl)anthranilate <=> 1-(2-Carboxyphenylamino)-1-deoxy-D-ribulose 5-phosphate (R03509, EC 5.3.1.24). Catalysed by phosphoribosylanthranilate isomerase: DelCs14_1373.
4) 1-(2-Carboxyphenylamino)-1-deoxy-D-ribulose 5-phosphate => Indoleglycerol phosphate. 1-(2-Carboxyphenylamino)-1-deoxy-D-ribulose 5-phosphate <=> Indoleglycerol phosphate + CO2 + H2O (R03508, EC 4.1.1.48). Catalysed by indole-3-glycerol phosphate synthase: DelCs14_5767.
5) Indoleglycerol phosphate => L-Tryptophan. L-Serine + Indoleglycerol phosphate <=> L-Tryptophan + D-Glyceraldehyde 3-phosphate + H2O (R02722, EC 4.2.1.20). Catalysed by tryptophan synthase alpha chain: DelCs14_1371; tryptophan synthase beta chain: DelCs14_1372.

[Ornithine biosynthesis, glutamate => ornithine (module M00028, complete in this genome)]
1) L-Glutamate => N-Acetyl-L-glutamate. Acetyl-CoA + L-Glutamate <=> CoA + N-Acetyl-L-glutamate (R00259, EC 2.3.1.1). Catalysed by glutamate N-acetyltransferase / amino-acid N-acetyltransferase: DelCs14_1114; amino-acid N-acetyltransferase: DelCs14_2238; N-acetylglutamate synthase: DelCs14_3340.
2) N-Acetyl-L-glutamate => N-Acetyl-L-glutamate 5-phosphate. ATP + N-Acetyl-L-glutamate <=> ADP + N-Acetyl-L-glutamate 5-phosphate (R02649, EC 2.7.2.8). Catalysed by acetylglutamate kinase: DelCs14_5193.
3) N-Acetyl-L-glutamate 5-phosphate => N-Acetyl-L-glutamate 5-semialdehyde. N-Acetyl-L-glutamate 5-semialdehyde + Orthophosphate + NADP+ <=> N-Acetyl-L-glutamate 5-phosphate + NADPH + H+ (R03443, EC 1.2.1.38). Catalysed by N-acetyl-gamma-glutamyl-phosphate reductase: DelCs14_2535, DelCs14_5656.
4) N-Acetyl-L-glutamate 5-semialdehyde => N-Acetylornithine. N-Acetylornithine + 2-Oxoglutarate <=> N-Acetyl-L-glutamate 5-semialdehyde + L-Glutamate (R02283, EC 2.6.1.11). Catalysed by acetylornithine/N-succinyldiaminopimelate aminotransferase: DelCs14_3102, DelCs14_4508.
5) N-Acetylornithine => L-Ornithine. N-Acetylornithine + H2O <=> Acetate + L-Ornithine (R00669, EC 3.5.1.16). Catalysed by acetylornithine deacetylase: DelCs14_0239, DelCs14_4938. Alternatively: N-Acetylornithine + L-Glutamate <=> L-Ornithine + N-Acetyl-L-glutamate (R02282, EC 2.3.1.35). Catalysed by glutamate N-acetyltransferase / amino-acid N-acetyltransferase: DelCs14_1114.

[Glycolysis, core module involving three-carbon compounds (module M00002, complete in this genome)]
1) Glycerone phosphate <=> D-Glyceraldehyde 3-phosphate. D-Glyceraldehyde 3-phosphate <=> Glycerone phosphate (R01015, EC 5.3.1.1). Catalysed by triosephosphate isomerase (TIM): DelCs14_1433.
2) D-Glyceraldehyde 3-phosphate <=> 3-Phospho-D-glyceroyl phosphate. D-Glyceraldehyde 3-phosphate + Orthophosphate + NAD+ <=> 3-Phospho-D-glyceroyl phosphate + NADH + H+ (R01061, EC 1.2.1.12). Catalysed by glyceraldehyde 3-phosphate dehydrogenase (phosphorylating): DelCs14_5587.
3) 3-Phospho-D-glyceroyl phosphate <=> 3-Phospho-D-glycerate. ATP + 3-Phospho-D-glycerate <=> ADP + 3-Phospho-D-glyceroyl phosphate (R01512, EC 2.7.2.3). Catalysed by phosphoglycerate kinase: DelCs14_5703.
4) 3-Phospho-D-glycerate <=> 2-Phospho-D-glycerate. 2-Phospho-D-glycerate <=> 3-Phospho-D-glycerate (R01518, EC 5.4.2.11). Catalysed by 2,3-bisphosphoglycerate-dependent phosphoglycerate mutase: DelCs14_4827; 2,3-bisphosphoglycerate-dependent phosphoglycerate mutase: DelCs14_5279.
5) 2-Phospho-D-glycerate <=> Phosphoenolpyruvate. 2-Phospho-D-glycerate <=> Phosphoenolpyruvate + H2O (R00658, EC 4.2.1.11). Catalysed by enolase 1/2/3: DelCs14_1504, DelCs14_3413.
6) Phosphoenolpyruvate => Pyruvate. ATP + Pyruvate <=> ADP + Phosphoenolpyruvate (R00200, EC 2.7.1.40). Catalysed by pyruvate kinase: DelCs14_5596.

[Threonine biosynthesis, aspartate => homoserine => threonine (module M00018, complete in this genome)]
1) L-Aspartate => 4-Phospho-L-aspartate. Reaction R00480 (DelCs14_4149), as in step 1 of module M00016.
2) 4-Phospho-L-aspartate => L-Aspartate 4-semialdehyde. Reaction R02291 (DelCs14_1376), as in step 2 of module M00016.
3) L-Aspartate 4-semialdehyde => L-Homoserine. L-Homoserine + NAD+ <=> L-Aspartate 4-semialdehyde + NADH + H+ (R01773, EC 1.1.1.3). Catalysed by homoserine dehydrogenase: DelCs14_1396. Alternatively: L-Homoserine + NADP+ <=> L-Aspartate 4-semialdehyde + NADPH + H+ (R01775, EC 1.1.1.3). Catalysed by homoserine dehydrogenase: DelCs14_1396.
4) L-Homoserine => O-Phospho-L-homoserine. ATP + L-Homoserine <=> ADP + O-Phospho-L-homoserine (R01771, EC 2.7.1.39). Catalysed by homoserine kinase type II: DelCs14_1285.
5) O-Phospho-L-homoserine => L-Threonine. O-Phospho-L-homoserine + H2O <=> L-Threonine + Orthophosphate (R01466, EC 4.2.3.1). Catalysed by threonine synthase: DelCs14_1397.

[Pentose phosphate pathway, non-oxidative phase, fructose-6P => ribose-5P (module M00007, complete in this genome)]
1) D-Fructose 6-phosphate + D-Glyceraldehyde 3-phosphate <=> D-Erythrose 4-phosphate + D-Xylulose 5-phosphate (R01067, EC 2.2.1.1). Catalysed by transketolase: DelCs14_5588, DelCs14_5809, DelCs14_5810.
2) D-Erythrose 4-phosphate + D-Fructose 6-phosphate <=> Sedoheptulose 7-phosphate + D-Glyceraldehyde 3-phosphate. Sedoheptulose 7-phosphate + D-Glyceraldehyde 3-phosphate <=> D-Erythrose 4-phosphate + D-Fructose 6-phosphate (R08575, EC 2.2.1.2). Catalysed by transaldolase: DelCs14_0925.
3) Sedoheptulose 7-phosphate + D-Glyceraldehyde 3-phosphate <=> D-Ribose 5-phosphate + D-Xylulose 5-phosphate (R01641, EC 2.2.1.1). Catalysed by transketolase: DelCs14_5588, DelCs14_5809, DelCs14_5810.
4) D-Xylulose 5-phosphate <=> D-Ribulose 5-phosphate. D-Ribulose 5-phosphate <=> D-Xylulose 5-phosphate (R01529, EC 5.1.3.1). Catalysed by ribulose-phosphate 3-epimerase: DelCs14_5815.
5) D-Ribulose 5-phosphate <=> D-Ribose 5-phosphate. D-Ribose 5-phosphate <=> D-Ribulose 5-phosphate (R01056, EC 5.3.1.6). Catalysed by ribose 5-phosphate isomerase A: DelCs14_2812; ribose 5-phosphate isomerase B: DelCs14_2227.

[Serine biosynthesis, glycerate-3P => serine (module M00020, complete in this genome)]
1) 3-Phospho-D-glycerate <=> 3-Phosphonooxypyruvate. 3-Phospho-D-glycerate + NAD+ <=> 3-Phosphonooxypyruvate + NADH + H+ (R01513, EC 1.1.1.95). Catalysed by D-3-phosphoglycerate dehydrogenase / 2-oxoglutarate reductase: DelCs14_0360, DelCs14_0804, DelCs14_2574, DelCs14_3273, DelCs14_5129.
2) 3-Phosphonooxypyruvate <=> O-Phospho-L-serine. O-Phospho-L-serine + 2-Oxoglutarate <=> 3-Phosphonooxypyruvate + L-Glutamate (R04173, EC 2.6.1.52). Catalysed by phosphoserine aminotransferase: DelCs14_2137.
3) O-Phospho-L-serine => L-Serine. O-Phospho-L-serine + H2O <=> L-Serine + Orthophosphate (R00582, EC 3.1.3.3). Catalysed by phosphoserine phosphatase: DelCs14_3901.

[Phenylalanine biosynthesis, chorismate => phenylpyruvate => phenylalanine (module M00024, complete in this genome)]
1) Chorismate <=> Prephenate (R01715, EC 5.4.99.5). Catalysed by chorismate mutase / prephenate dehydratase: DelCs14_2136.
2) Prephenate => Phenylpyruvate. Prephenate <=> Phenylpyruvate + H2O + CO2 (R01373, EC 4.2.1.51). Catalysed by chorismate mutase / prephenate dehydratase: DelCs14_2136.
3) Phenylpyruvate => L-Phenylalanine. L-Phenylalanine + 2-Oxoglutarate <=> Phenylpyruvate + L-Glutamate (R00694, EC 2.6.1.1, 2.6.1.57, 2.6.1.9). Catalysed by aspartate aminotransferase: DelCs14_0830; histidinol-phosphate aminotransferase: DelCs14_0156, DelCs14_1093, DelCs14_3954; aromatic-amino-acid transaminase: DelCs14_2797, DelCs14_4516.

[Tyrosine biosynthesis, chorismate => HPP => tyrosine (module M00025, complete in this genome)]
1) Chorismate => Prephenate. Reaction R01715 (DelCs14_2136), as in step 1 of module M00024.
2) Prephenate => 3-(4-Hydroxyphenyl)pyruvate. Prephenate + NAD+ <=> 3-(4-Hydroxyphenyl)pyruvate + CO2 + NADH + H+ (R01728, EC 1.3.1.12). Catalysed by prephenate dehydrogenase: DelCs14_2135.
3) 3-(4-Hydroxyphenyl)pyruvate => L-Tyrosine. L-Tyrosine + 2-Oxoglutarate <=> 3-(4-Hydroxyphenyl)pyruvate + L-Glutamate (R00734, EC 2.6.1.1, 2.6.1.57, 2.6.1.9). Catalysed by aspartate aminotransferase: DelCs14_0830; histidinol-phosphate aminotransferase: DelCs14_0156, DelCs14_1093, DelCs14_3954; aromatic-amino-acid transaminase: DelCs14_2797, DelCs14_4516.

[Citrate cycle, first carbon oxidation, oxaloacetate => 2-oxoglutarate (module M00010, complete in this genome)]
1) Oxaloacetate + Acetyl-CoA => Citrate. Citrate + CoA <=> Acetyl-CoA + H2O + Oxaloacetate (R00351, EC 2.3.3.1, 2.3.3.5). Catalysed by citrate synthase: DelCs14_1943, DelCs14_4237, DelCs14_5736; 2-methylcitrate synthase: DelCs14_0737.
2) Citrate => Isocitrate. Citrate <=> cis-Aconitate + H2O (R01325, EC 4.2.1.3). Catalysed by aconitate hydratase 2 / 2-methylisocitrate dehydratase: DelCs14_4226; aconitate hydratase A / 2-methylisocitrate dehydratase: DelCs14_2257, DelCs14_4221. Then: Isocitrate <=> cis-Aconitate + H2O (R01900, EC 4.2.1.3). Catalysed by aconitate hydratase 2 / 2-methylisocitrate dehydratase: DelCs14_4226; aconitate hydratase A / 2-methylisocitrate dehydratase: DelCs14_2257, DelCs14_4221. Alternatively: Citrate <=> Isocitrate (R01324, EC 4.2.1.3). Catalysed by aconitate hydratase 2 / 2-methylisocitrate dehydratase: DelCs14_4226; aconitate hydratase A / 2-methylisocitrate dehydratase: DelCs14_2257, DelCs14_4221.
3) Isocitrate => 2-Oxoglutarate. Isocitrate + NADP+ <=> Oxalosuccinate + NADPH + H+ (R01899, EC 1.1.1.42). Catalysed by isocitrate dehydrogenase: DelCs14_3142, DelCs14_3158. Then: Oxalosuccinate <=> 2-Oxoglutarate + CO2 (R00268, EC 1.1.1.42). Catalysed by isocitrate dehydrogenase: DelCs14_3142, DelCs14_3158. Alternatively: Isocitrate + NADP+ <=> 2-Oxoglutarate + CO2 + NADPH + H+ (R00267, EC 1.1.1.42). Catalysed by isocitrate dehydrogenase: DelCs14_3142, DelCs14_3158.

[Proline biosynthesis, glutamate => proline (module M00015, complete in this genome)]
1) L-Glutamate => L-Glutamyl 5-phosphate. ATP + L-Glutamate <=> ADP + L-Glutamyl 5-phosphate (R00239, EC 2.7.2.11). Catalysed by glutamate 5-kinase: DelCs14_1127.
2) L-Glutamyl 5-phosphate => L-Glutamate 5-semialdehyde. L-Glutamate 5-semialdehyde + Orthophosphate + NADP+ <=> L-Glutamyl 5-phosphate + NADPH + H+ (R03313, EC 1.2.1.41). Catalysed by glutamate-5-semialdehyde dehydrogenase: DelCs14_5877.
3) L-Glutamate 5-semialdehyde => (S)-1-Pyrroline-5-carboxylate. L-Glutamate 5-semialdehyde <=> (S)-1-Pyrroline-5-carboxylate + H2O (R03314). Non-enzymatic.
4) (S)-1-Pyrroline-5-carboxylate => L-Proline. L-Proline + NADP+ <=> (S)-1-Pyrroline-5-carboxylate + NADPH + H+ (R01251, EC 1.5.1.2). Catalysed by pyrroline-5-carboxylate reductase: DelCs14_5505.

[Arginine biosynthesis, ornithine => arginine (module M00844, complete in this genome)]
1) Carbamoyl phosphate + L-Ornithine => L-Citrulline. Carbamoyl phosphate + L-Ornithine <=> Orthophosphate + L-Citrulline (R01398, EC 2.1.3.3). Catalysed by ornithine carbamoyltransferase: DelCs14_4509.
2) L-Citrulline + L-Aspartate => N-(L-Arginino)succinate. ATP + L-Citrulline + L-Aspartate <=> AMP + Diphosphate + N-(L-Arginino)succinate (R01954, EC 6.3.4.5). Catalysed by argininosuccinate synthase: DelCs14_2078.
3) N-(L-Arginino)succinate => L-Arginine + Fumarate. N-(L-Arginino)succinate <=> Fumarate + L-Arginine (R01086, EC 4.3.2.1). Catalysed by argininosuccinate lyase: DelCs14_1296.

[Cysteine biosynthesis, serine => cysteine (module M00021, complete in this genome)]
1) L-Serine => O-Acetyl-L-serine. L-Serine + Acetyl-CoA <=> O-Acetyl-L-serine + CoA (R00586, EC 2.3.1.30). Catalysed by serine O-acetyltransferase: DelCs14_0811, DelCs14_4341.
2) O-Acetyl-L-serine + Hydrogen sulfide => L-Cysteine. O-Acetyl-L-serine + Hydrogen sulfide <=> L-Cysteine + Acetate (R00897, EC 2.5.1.47). Catalysed by cysteine synthase: DelCs14_1459, DelCs14_5089.

[Methionine biosynthesis, aspartate => homoserine => methionine (module M00017, partly present)]
1) L-Aspartate => 4-Phospho-L-aspartate. Reaction R00480 (DelCs14_4149), as in step 1 of module M00016.
2) 4-Phospho-L-aspartate => L-Aspartate 4-semialdehyde. Reaction R02291 (DelCs14_1376), as in step 2 of module M00016.
3) L-Aspartate 4-semialdehyde => L-Homoserine. Reaction R01773 (DelCs14_1396), as in step 3 of module M00018. Alternatively: Reaction R01775 (DelCs14_1396), as in step 3 of module M00018.
4) L-Homoserine => O-Succinyl-L-homoserine. Succinyl-CoA + L-Homoserine <=> CoA + O-Succinyl-L-homoserine (R01777, EC 2.3.1.46). Catalysed by homoserine O-acetyltransferase/O-succinyltransferase: DelCs14_5921.
5) O-Succinyl-L-homoserine => L-Cystathionine. Reaction R03260. No gene is listed for this step.
6) From the product of step 3: L-Homoserine => O-Phospho-L-homoserine. Reaction R01771 (DelCs14_1285), as in step 4 of module M00018.
7) O-Phospho-L-homoserine => L-Cystathionine. Reaction R13363. No gene is listed for this step.
8) L-Cystathionine => L-Homocysteine. L-Cystathionine + H2O <=> L-Homocysteine + Ammonia + Pyruvate (R01286, EC 4.4.1.13). Catalysed by cysteine-S-conjugate beta-lyase: DelCs14_0281, DelCs14_0825, DelCs14_2763.
9) L-Homocysteine => L-Methionine. 5-Methyltetrahydrofolate + L-Homocysteine <=> Tetrahydrofolate + L-Methionine (R00946, EC 2.1.1.13). Catalysed by 5-methyltetrahydrofolate--homocysteine methyltransferase: DelCs14_0171, DelCs14_0233. Alternatively: 5-Methyltetrahydropteroyltri-L-glutamate + L-Homocysteine <=> Tetrahydropteroyltri-L-glutamate + L-Methionine (R04405, EC 2.1.1.14). Catalysed by 5-methyltetrahydropteroyltriglutamate--homocysteine methyltransferase: DelCs14_4105.

[Isoleucine biosynthesis, pyruvate => 2-oxobutanoate (module M00535, partly present)]
1) Pyruvate => (R)-2-Methylmalate. Reaction R07399. No gene is listed for this step.
2) (R)-2-Methylmalate => 2-Methylmaleate. (R)-2-Methylmalate <=> 2-Methylmaleate + H2O (R03896, EC 4.2.1.35). Catalysed by 3-isopropylmalate/(R)-2-methylmalate dehydratase large subunit: DelCs14_1380; 3-isopropylmalate/(R)-2-methylmalate dehydratase small subunit: DelCs14_1378.
3) 2-Methylmaleate => D-erythro-3-Methylmalate. 2-Methylmaleate + H2O <=> D-erythro-3-Methylmalate (R03898, EC 4.2.1.35). Catalysed by 3-isopropylmalate/(R)-2-methylmalate dehydratase large subunit: DelCs14_1380; 3-isopropylmalate/(R)-2-methylmalate dehydratase small subunit: DelCs14_1378.
4) D-erythro-3-Methylmalate => 2-Oxobutanoate. 2-Oxobutanoate + CO2 + NADH + H+ <=> D-erythro-3-Methylmalate + NAD+ (R00994, EC 1.1.1.85). Catalysed by 3-isopropylmalate dehydrogenase: DelCs14_1377.

[Formaldehyde assimilation, ribulose monophosphate pathway (module M00345, partly present)]
1) D-Ribulose 5-phosphate + Formaldehyde <=> D-arabino-Hex-3-ulose 6-phosphate. Reaction R05338. No gene is listed for this step.
2) D-arabino-Hex-3-ulose 6-phosphate <=> D-Fructose 6-phosphate. Reaction R05339. No gene is listed for this step.
3) D-Fructose 6-phosphate <=> D-Fructose 1,6-bisphosphate. ATP + D-Fructose 6-phosphate <=> ADP + D-Fructose 1,6-bisphosphate (R00756, EC 2.7.1.11). Catalysed by ATP-dependent phosphofructokinase / diphosphate-dependent phosphofructokinase: DelCs14_1360.
4) D-Fructose 1,6-bisphosphate <=> D-Glyceraldehyde 3-phosphate. D-Fructose 1,6-bisphosphate <=> Glycerone phosphate + D-Glyceraldehyde 3-phosphate (R01068, EC 4.1.2.13). Catalysed by fructose-bisphosphate aldolase, class II: DelCs14_5591; fructose-bisphosphate aldolase, class I: DelCs14_2366.

[Further reactions]
  N-Acetyl-L-citrulline => L-Citrulline. N-Acetyl-L-citrulline + H2O <=> Acetate + L-Citrulline (R09107, EC 3.5.1.16). Catalysed by acetylornithine deacetylase: DelCs14_0239, DelCs14_4938.
  L-2-Amino-6-oxoheptanedioate => meso-2,6-Diaminoheptanedioate. meso-2,6-Diaminoheptanedioate + NADP+ + H2O <=> L-2-Amino-6-oxoheptanedioate + Ammonia + NADPH + H+ (R02755, EC 1.4.1.16). Catalysed by diaminopimelate dehydrogenase: DelCs14_4183.
  L-Threonine => 2-Oxobutanoate. L-Threonine <=> 2-Oxobutanoate + Ammonia (R00996, EC 4.3.1.19). Catalysed by threonine dehydratase: DelCs14_0118, DelCs14_0916; L-serine/L-threonine ammonia-lyase: DelCs14_3214.
  L-Methionine => S-Adenosyl-L-methionine. Orthophosphate + Diphosphate + S-Adenosyl-L-methionine <=> ATP + L-Methionine + H2O (R00177, EC 2.5.1.6). Catalysed by S-adenosylmethionine synthetase: DelCs14_1010.
  S-Adenosyl-L-homocysteine => S-Ribosyl-L-homocysteine. S-Adenosyl-L-homocysteine + H2O <=> S-Ribosyl-L-homocysteine + Adenine (R00194, EC 3.2.2.9). Catalysed by adenosylhomocysteine nucleosidase: DelCs14_5571.
  L-Arginine => L-Ornithine + Urea. L-Arginine + H2O <=> L-Ornithine + Urea (R00551, EC 3.5.3.1). Catalysed by arginase: DelCs14_5850.
  Prephenate => L-Arogenate. Oxaloacetate + L-Arogenate <=> L-Aspartate + Prephenate (R01731, EC 2.6.1.57). Catalysed by aromatic-amino-acid transaminase: DelCs14_2797, DelCs14_4516.
  L-Arogenate => L-Phenylalanine. L-Arogenate <=> L-Phenylalanine + H2O + CO2 (R00691, EC 4.2.1.51). Catalysed by chorismate mutase / prephenate dehydratase: DelCs14_2136.
  D-Ribose 5-phosphate => 5-Phospho-alpha-D-ribose 1-diphosphate. ATP + D-Ribose 5-phosphate <=> AMP + 5-Phospho-alpha-D-ribose 1-diphosphate (R01049, EC 2.7.6.1). Catalysed by ribose-phosphate pyrophosphokinase: DelCs14_1177.
  3-Methyl-2-oxobutanoic acid => alpha-Isopropylmalate. alpha-Isopropylmalate + CoA <=> Acetyl-CoA + 3-Methyl-2-oxobutanoic acid + H2O (R01213, EC 2.3.3.13). Catalysed by 2-isopropylmalate synthase: DelCs14_1320, DelCs14_1988, DelCs14_1989.
  alpha-Isopropylmalate => (2R,3S)-3-Isopropylmalate. (2R,3S)-3-Isopropylmalate <=> alpha-Isopropylmalate (R10170, EC 4.2.1.33). Catalysed by 3-isopropylmalate/(R)-2-methylmalate dehydratase large subunit: DelCs14_1380; 3-isopropylmalate/(R)-2-methylmalate dehydratase small subunit: DelCs14_1378.
  (2R,3S)-3-Isopropylmalate => 4-Methyl-2-oxopentanoate. (2R,3S)-3-Isopropylmalate + NAD+ <=> 4-Methyl-2-oxopentanoate + CO2 + NADH + H+ (R10052, EC 1.1.1.85). Catalysed by 3-isopropylmalate dehydrogenase: DelCs14_1377.
  L-Aspartate <=> Oxaloacetate. L-Aspartate + 2-Oxoglutarate <=> Oxaloacetate + L-Glutamate (R00355, EC 2.6.1.1). Catalysed by aspartate aminotransferase: DelCs14_0830.
  L-Aspartate => L-Alanine. L-Aspartate <=> L-Alanine + CO2 (R00397, EC 4.1.1.12). Catalysed by aspartate 4-decarboxylase: DelCs14_2898.
  L-Glutamate => L-Glutamine. ATP + L-Glutamate + Ammonia <=> ADP + Orthophosphate + L-Glutamine (R00253, EC 6.3.1.2). Catalysed by glutamine synthetase: DelCs14_1613.
  L-Glutamine => L-Glutamate. 2 L-Glutamate + NADP+ <=> L-Glutamine + 2-Oxoglutarate + NADPH + H+ (R00114, EC 1.4.1.13). Catalysed by glutamate synthase (NADPH) large chain: DelCs14_1056; glutamate synthase (NADPH) small chain: DelCs14_1057.
  L-Threonine <=> Glycine. L-Threonine <=> Glycine + Acetaldehyde (R00751, EC 4.1.2.48). Catalysed by threonine aldolase: DelCs14_0866.
  Glycine <=> L-Serine. 5,10-Methylenetetrahydrofolate + Glycine + H2O <=> Tetrahydrofolate + L-Serine (R00945, EC 2.1.2.1). Catalysed by glycine hydroxymethyltransferase: DelCs14_1896, DelCs14_3098, DelCs14_3103.
  L-Serine => Pyruvate. L-Serine <=> Pyruvate + Ammonia (R00220, EC 4.3.1.17, 4.3.1.19). Catalysed by threonine dehydratase: DelCs14_0118, DelCs14_0916; L-serine/L-threonine ammonia-lyase: DelCs14_3214.
  L-Ornithine => L-Proline. L-Ornithine <=> L-Proline + Ammonia (R00671, EC 4.3.1.12). Catalysed by ornithine cyclodeaminase: DelCs14_5849.
  2-Oxoglutarate <=> L-Glutamate. L-Alanine + 2-Oxoglutarate <=> Pyruvate + L-Glutamate (R00258, EC 2.6.1.2). Catalysed by alanine-synthesizing transaminase: DelCs14_1395.
  (S)-1-Pyrroline-5-carboxylate => L-Proline. L-Proline + NAD+ <=> (S)-1-Pyrroline-5-carboxylate + NADH + H+ (R01248, EC 1.5.1.2). Catalysed by pyrroline-5-carboxylate reductase: DelCs14_5505.
  O-Phospho-L-serine => L-Cysteine. O-Phospho-L-serine + Hydrogen sulfide <=> L-Cysteine + Orthophosphate (R07274, EC 2.5.1.47). Catalysed by cysteine synthase: DelCs14_1459, DelCs14_5089.
  L-Phenylalanine => L-Tyrosine. Tetrahydrobiopterin + L-Phenylalanine + Oxygen <=> Dihydrobiopterin + L-Tyrosine + H2O (R01795, EC 1.14.16.1). Catalysed by phenylalanine-4-hydroxylase: DelCs14_5250.
  O-Acetyl-L-serine => S-Sulfo-L-cysteine. O-Acetyl-L-serine + Thiosulfate <=> S-Sulfo-L-cysteine + Acetate (R03132, EC 2.5.1.144). Catalysed by S-sulfo-L-cysteine synthase (O-acetyl-L-serine-dependent): DelCs14_4476.
  L-Histidinol => L-Histidine. L-Histidinol + 2 NAD+ + H2O <=> L-Histidine + 2 NADH + 2 H+ (R01158, EC 1.1.1.23). Catalysed by histidinol dehydrogenase: DelCs14_1090.
  L-Leucine <=> 4-Methyl-2-oxopentanoate. L-Leucine + 2-Oxoglutarate <=> 4-Methyl-2-oxopentanoate + L-Glutamate (R01090, EC 2.6.1.42). Catalysed by branched-chain amino acid aminotransferase: DelCs14_0324.

[Modules complete in this genome]
  Lysine biosynthesis, DAP dehydrogenase pathway, aspartate => lysine (M00526)
  Valine/isoleucine biosynthesis, pyruvate => valine / 2-oxobutanoate => isoleucine (M00019)
  Serine biosynthesis, glycerate-3P => serine (M00020)
  Cysteine biosynthesis, serine => cysteine (M00021)
  Shikimate pathway, phosphoenolpyruvate + erythrose-4P => chorismate (M00022)
  Tryptophan biosynthesis, chorismate => tryptophan (M00023)
  Phenylalanine biosynthesis, chorismate => phenylpyruvate => phenylalanine (M00024)
  Tyrosine biosynthesis, chorismate => HPP => tyrosine (M00025)
  Histidine biosynthesis, PRPP => histidine (M00026)
  Ornithine biosynthesis, glutamate => ornithine (M00028)
  Citrate cycle, first carbon oxidation, oxaloacetate => 2-oxoglutarate (M00010)
  Glycolysis, core module involving three-carbon compounds (M00002)
  PRPP biosynthesis, ribose-5P => PRPP (M00005)
  Pentose phosphate pathway, non-oxidative phase, fructose-6P => ribose-5P (M00007)
  Proline biosynthesis, glutamate => proline (M00015)
  Lysine biosynthesis, succinyl-DAP pathway, aspartate => lysine (M00016)
  Threonine biosynthesis, aspartate => homoserine => threonine (M00018)
  Isoleucine biosynthesis, threonine => 2-oxobutanoate => isoleucine (M00570)
  Leucine biosynthesis, 2-oxoisovalerate => 2-oxoisocaproate (M00432)
  Arginine biosynthesis, ornithine => arginine (M00844)
